A KEGG organism pathway
Organism: Rhodanobacter thiooxydans (Prokaryotes > Bacteria > other Gammaproteobacteria > Rhodanobacter)
Derived from the reference map by orthology, which does not show that the pathway is active here.

[Reaction sequence 1]
(1) Acetyl-[acyl-carrier protein] + Malonyl-[acyl-carrier protein] => Acetoacetyl-[acp]. Acetyl-[acyl-carrier protein] + Malonyl-[acyl-carrier protein] <=> Acetoacetyl-[acp] + CO2 + Acyl-carrier protein (R04355, EC 2.3.1.179, 2.3.1.41). Catalysed by 3-oxoacyl-[acyl-carrier-protein] synthase I: LRK53_02270, fabB (LRK53_14695); 3-oxoacyl-[acyl-carrier-protein] synthase II: fabF (LRK53_08895).
(2) Acetoacetyl-[acp] => (3R)-3-Hydroxybutanoyl-[acyl-carrier protein]. (3R)-3-Hydroxybutanoyl-[acyl-carrier protein] + NADP+ <=> Acetoacetyl-[acp] + NADPH + H+ (R04533, EC 1.1.1.100). Catalysed by 3-oxoacyl-[acyl-carrier protein] reductase: fabG (LRK53_02255), LRK53_07375, fabG (LRK53_08885), LRK53_18050.
(3) (3R)-3-Hydroxybutanoyl-[acyl-carrier protein] => But-2-enoyl-[acyl-carrier protein]. (3R)-3-Hydroxybutanoyl-[acyl-carrier protein] <=> But-2-enoyl-[acyl-carrier protein] + H2O (R04428, EC 4.2.1.59). Catalysed by 3-hydroxyacyl-[acyl-carrier protein] dehydratase / trans-2-decenoyl-[acyl-carrier protein] isomerase: fabA (LRK53_14700); 3-hydroxyacyl-[acyl-carrier-protein] dehydratase: LRK53_02230, fabZ (LRK53_06655).
(4) But-2-enoyl-[acyl-carrier protein] => Butyryl-[acp]. Butyryl-[acp] + NAD+ <=> But-2-enoyl-[acyl-carrier protein] + NADH + H+ (R04429, EC 1.3.1.9). Catalysed by enoyl-[acyl-carrier protein] reductase / trans-2-enoyl-CoA reductase (NAD+): LRK53_11910.
(5) Butyryl-[acp] + Malonyl-[acyl-carrier protein] => 3-Oxohexanoyl-[acp]. Butyryl-[acp] + Malonyl-[acyl-carrier protein] <=> 3-Oxohexanoyl-[acp] + CO2 + Acyl-carrier protein (R04952, EC 2.3.1.179, 2.3.1.41). Catalysed by 3-oxoacyl-[acyl-carrier-protein] synthase I: LRK53_02270, fabB; 3-oxoacyl-[acyl-carrier-protein] synthase II: fabF.
(6) 3-Oxohexanoyl-[acp] => (3R)-3-Hydroxyhexanoyl-[acyl-carrier protein]. (3R)-3-Hydroxyhexanoyl-[acyl-carrier protein] + NADP+ <=> 3-Oxohexanoyl-[acp] + NADPH + H+ (R04953, EC 1.1.1.100). Catalysed by 3-oxoacyl-[acyl-carrier protein] reductase: fabG, LRK53_07375, LRK53_18050.
(7) (3R)-3-Hydroxyhexanoyl-[acyl-carrier protein] => trans-Hex-2-enoyl-[acp]. (3R)-3-Hydroxyhexanoyl-[acyl-carrier protein] <=> trans-Hex-2-enoyl-[acp] + H2O (R04954, EC 4.2.1.59). Catalysed by 3-hydroxyacyl-[acyl-carrier protein] dehydratase / trans-2-decenoyl-[acyl-carrier protein] isomerase: fabA; 3-hydroxyacyl-[acyl-carrier-protein] dehydratase: LRK53_02230, fabZ.
(8) trans-Hex-2-enoyl-[acp] => Hexanoyl-[acp]. Hexanoyl-[acp] + NAD+ <=> trans-Hex-2-enoyl-[acp] + NADH + H+ (R04955, EC 1.3.1.9). Catalysed by enoyl-[acyl-carrier protein] reductase / trans-2-enoyl-CoA reductase (NAD+): LRK53_11910.
(9) Hexanoyl-[acp] + Malonyl-[acyl-carrier protein] => 3-Oxooctanoyl-[acp]. Hexanoyl-[acp] + Malonyl-[acyl-carrier protein] <=> 3-Oxooctanoyl-[acp] + CO2 + Acyl-carrier protein (R04957, EC 2.3.1.179, 2.3.1.41). Catalysed by 3-oxoacyl-[acyl-carrier-protein] synthase I: LRK53_02270, fabB; 3-oxoacyl-[acyl-carrier-protein] synthase II: fabF.
(10) 3-Oxooctanoyl-[acp] => (3R)-3-Hydroxyoctanoyl-[acyl-carrier protein]. (3R)-3-Hydroxyoctanoyl-[acyl-carrier protein] + NADP+ <=> 3-Oxooctanoyl-[acp] + NADPH + H+ (R04536, EC 1.1.1.100). Catalysed by 3-oxoacyl-[acyl-carrier protein] reductase: fabG, LRK53_07375, LRK53_18050.
(11) (3R)-3-Hydroxyoctanoyl-[acyl-carrier protein] => trans-Oct-2-enoyl-[acp]. (3R)-3-Hydroxyoctanoyl-[acyl-carrier protein] <=> trans-Oct-2-enoyl-[acp] + H2O (R04537, EC 4.2.1.59). Catalysed by 3-hydroxyacyl-[acyl-carrier protein] dehydratase / trans-2-decenoyl-[acyl-carrier protein] isomerase: fabA; 3-hydroxyacyl-[acyl-carrier-protein] dehydratase: LRK53_02230, fabZ.
(12) trans-Oct-2-enoyl-[acp] => Octanoyl-[acp]. Octanoyl-[acp] + NAD+ <=> trans-Oct-2-enoyl-[acp] + NADH + H+ (R04958, EC 1.3.1.9). Catalysed by enoyl-[acyl-carrier protein] reductase / trans-2-enoyl-CoA reductase (NAD+): LRK53_11910.
(13) Octanoyl-[acp] + Malonyl-[acyl-carrier protein] => 3-Oxodecanoyl-[acp]. Octanoyl-[acp] + Malonyl-[acyl-carrier protein] <=> 3-Oxodecanoyl-[acp] + CO2 + Acyl-carrier protein (R04960, EC 2.3.1.179, 2.3.1.41). Catalysed by 3-oxoacyl-[acyl-carrier-protein] synthase I: LRK53_02270, fabB; 3-oxoacyl-[acyl-carrier-protein] synthase II: fabF.
(14) 3-Oxodecanoyl-[acp] => (3R)-3-Hydroxydecanoyl-[acyl-carrier protein]. (3R)-3-Hydroxydecanoyl-[acyl-carrier protein] + NADP+ <=> 3-Oxodecanoyl-[acp] + NADPH (R04534, EC 1.1.1.100). Catalysed by 3-oxoacyl-[acyl-carrier protein] reductase: fabG, LRK53_07375, LRK53_18050.
(15) (3R)-3-Hydroxydecanoyl-[acyl-carrier protein] => trans-Dec-2-enoyl-[acp]. (3R)-3-Hydroxydecanoyl-[acyl-carrier protein] <=> trans-Dec-2-enoyl-[acp] + H2O (R04535, EC 4.2.1.59). Catalysed by 3-hydroxyacyl-[acyl-carrier protein] dehydratase / trans-2-decenoyl-[acyl-carrier protein] isomerase: fabA; 3-hydroxyacyl-[acyl-carrier-protein] dehydratase: LRK53_02230, fabZ.
(16) trans-Dec-2-enoyl-[acp] => Decanoyl-[acp]. Decanoyl-[acp] + NAD+ <=> trans-Dec-2-enoyl-[acp] + NADH + H+ (R04961, EC 1.3.1.9). Catalysed by enoyl-[acyl-carrier protein] reductase / trans-2-enoyl-CoA reductase (NAD+): LRK53_11910.
(17) Decanoyl-[acp] + Malonyl-[acyl-carrier protein] => 3-Oxododecanoyl-[acp]. Decanoyl-[acp] + Malonyl-[acyl-carrier protein] <=> 3-Oxododecanoyl-[acp] + CO2 + Acyl-carrier protein (R04963, EC 2.3.1.179, 2.3.1.41). Catalysed by 3-oxoacyl-[acyl-carrier-protein] synthase I: LRK53_02270, fabB; 3-oxoacyl-[acyl-carrier-protein] synthase II: fabF.
(18) 3-Oxododecanoyl-[acp] => (3R)-3-Hydroxydodecanoyl-[acyl-carrier protein]. (3R)-3-Hydroxydodecanoyl-[acyl-carrier protein] + NADP+ <=> 3-Oxododecanoyl-[acp] + NADPH + H+ (R04964, EC 1.1.1.100). Catalysed by 3-oxoacyl-[acyl-carrier protein] reductase: fabG, LRK53_07375, LRK53_18050.
(19) (3R)-3-Hydroxydodecanoyl-[acyl-carrier protein] => trans-Dodec-2-enoyl-[acp]. (3R)-3-Hydroxydodecanoyl-[acyl-carrier protein] <=> trans-Dodec-2-enoyl-[acp] + H2O (R04965, EC 4.2.1.59). Catalysed by 3-hydroxyacyl-[acyl-carrier protein] dehydratase / trans-2-decenoyl-[acyl-carrier protein] isomerase: fabA; 3-hydroxyacyl-[acyl-carrier-protein] dehydratase: LRK53_02230, fabZ.
(20) trans-Dodec-2-enoyl-[acp] => Dodecanoyl-[acyl-carrier protein]. Dodecanoyl-[acyl-carrier protein] + NAD+ <=> trans-Dodec-2-enoyl-[acp] + NADH + H+ (R04724, EC 1.3.1.9). Catalysed by enoyl-[acyl-carrier protein] reductase / trans-2-enoyl-CoA reductase (NAD+): LRK53_11910.
(21) Dodecanoyl-[acyl-carrier protein] + Malonyl-[acyl-carrier protein] => 3-Oxotetradecanoyl-[acp]. Dodecanoyl-[acyl-carrier protein] + Malonyl-[acyl-carrier protein] <=> 3-Oxotetradecanoyl-[acp] + CO2 + Acyl-carrier protein (R04726, EC 2.3.1.179, 2.3.1.41). Catalysed by 3-oxoacyl-[acyl-carrier-protein] synthase I: LRK53_02270, fabB; 3-oxoacyl-[acyl-carrier-protein] synthase II: fabF.
(22) 3-Oxotetradecanoyl-[acp] => (3R)-3-Hydroxytetradecanoyl-[acyl-carrier protein]. (3R)-3-Hydroxytetradecanoyl-[acyl-carrier protein] + NADP+ <=> 3-Oxotetradecanoyl-[acp] + NADPH + H+ (R04566, EC 1.1.1.100). Catalysed by 3-oxoacyl-[acyl-carrier protein] reductase: fabG, LRK53_07375, LRK53_18050.
(23) (3R)-3-Hydroxytetradecanoyl-[acyl-carrier protein] => trans-Tetradec-2-enoyl-[acp]. (3R)-3-Hydroxytetradecanoyl-[acyl-carrier protein] <=> trans-Tetradec-2-enoyl-[acp] + H2O (R04568, EC 4.2.1.59). Catalysed by 3-hydroxyacyl-[acyl-carrier protein] dehydratase / trans-2-decenoyl-[acyl-carrier protein] isomerase: fabA; 3-hydroxyacyl-[acyl-carrier-protein] dehydratase: LRK53_02230, fabZ.
(24) trans-Tetradec-2-enoyl-[acp] => Tetradecanoyl-[acp]. Tetradecanoyl-[acp] + NAD+ <=> trans-Tetradec-2-enoyl-[acp] + NADH + H+ (R04966, EC 1.3.1.9). Catalysed by enoyl-[acyl-carrier protein] reductase / trans-2-enoyl-CoA reductase (NAD+): LRK53_11910.
(25) Tetradecanoyl-[acp] + Malonyl-[acyl-carrier protein] => 3-Oxohexadecanoyl-[acp]. Tetradecanoyl-[acp] + Malonyl-[acyl-carrier protein] <=> 3-Oxohexadecanoyl-[acp] + CO2 + Acyl-carrier protein (R04968, EC 2.3.1.179, 2.3.1.41). Catalysed by 3-oxoacyl-[acyl-carrier-protein] synthase I: LRK53_02270, fabB; 3-oxoacyl-[acyl-carrier-protein] synthase II: fabF.
(26) 3-Oxohexadecanoyl-[acp] => (3R)-3-Hydroxypalmitoyl-[acyl-carrier protein]. (3R)-3-Hydroxypalmitoyl-[acyl-carrier protein] + NADP+ <=> 3-Oxohexadecanoyl-[acp] + NADPH + H+ (R04543, EC 1.1.1.100). Catalysed by 3-oxoacyl-[acyl-carrier protein] reductase: fabG, LRK53_07375, LRK53_18050.
(27) (3R)-3-Hydroxypalmitoyl-[acyl-carrier protein] => trans-Hexadec-2-enoyl-[acp]. (3R)-3-Hydroxypalmitoyl-[acyl-carrier protein] <=> trans-Hexadec-2-enoyl-[acp] + H2O (R04544, EC 4.2.1.59). Catalysed by 3-hydroxyacyl-[acyl-carrier protein] dehydratase / trans-2-decenoyl-[acyl-carrier protein] isomerase: fabA; 3-hydroxyacyl-[acyl-carrier-protein] dehydratase: LRK53_02230, fabZ.
(28) trans-Hexadec-2-enoyl-[acp] => Hexadecanoyl-[acp]. Hexadecanoyl-[acp] + NAD+ <=> trans-Hexadec-2-enoyl-[acp] + NADH + H+ (R04969, EC 1.3.1.9). Catalysed by enoyl-[acyl-carrier protein] reductase / trans-2-enoyl-CoA reductase (NAD+): LRK53_11910.

[Reaction sequence 2]
(1) Palmitoyl-CoA => trans-Hexadec-2-enoyl-CoA. Palmitoyl-CoA + FAD <=> trans-Hexadec-2-enoyl-CoA + FADH2 (R01279, EC 1.3.8.7, 1.3.99.-). Catalysed by acyl-CoA dehydrogenase: LRK53_10660, LRK53_10695, LRK53_13675; acyl-CoA dehydrogenase: LRK53_04600.
(2) trans-Hexadec-2-enoyl-CoA <=> (S)-3-Hydroxyhexadecanoyl-CoA. (S)-3-Hydroxyhexadecanoyl-CoA <=> trans-Hexadec-2-enoyl-CoA + H2O (R04738, EC 4.2.1.17). Catalysed by 3-hydroxyacyl-CoA dehydrogenase / enoyl-CoA hydratase / 3-hydroxybutyryl-CoA epimerase: LRK53_12020, LRK53_13665.
(3) (S)-3-Hydroxyhexadecanoyl-CoA <=> 3-Oxopalmitoyl-CoA. (S)-3-Hydroxyhexadecanoyl-CoA + NAD+ <=> 3-Oxopalmitoyl-CoA + NADH + H+ (R04737, EC 1.1.1.35). Catalysed by 3-hydroxyacyl-CoA dehydrogenase / enoyl-CoA hydratase / 3-hydroxybutyryl-CoA epimerase: LRK53_12020, LRK53_13665; 3-hydroxyacyl-CoA dehydrogenase: LRK53_10545, LRK53_10710, LRK53_11210.
(4) 3-Oxopalmitoyl-CoA <=> Tetradecanoyl-CoA + Acetyl-CoA. Tetradecanoyl-CoA + Acetyl-CoA <=> CoA + 3-Oxopalmitoyl-CoA (R03991, EC 2.3.1.16). Catalysed by acetyl-CoA acyltransferase: LRK53_11215.
(5) Tetradecanoyl-CoA => trans-Tetradec-2-enoyl-CoA. Tetradecanoyl-CoA + FAD <=> trans-Tetradec-2-enoyl-CoA + FADH2 (R03990, EC 1.3.8.7, 1.3.99.-). Catalysed by acyl-CoA dehydrogenase: LRK53_10660, LRK53_10695, LRK53_13675; acyl-CoA dehydrogenase: LRK53_04600.
(6) trans-Tetradec-2-enoyl-CoA <=> (S)-3-Hydroxytetradecanoyl-CoA. (S)-3-Hydroxytetradecanoyl-CoA <=> trans-Tetradec-2-enoyl-CoA + H2O (R04740, EC 4.2.1.17). Catalysed by 3-hydroxyacyl-CoA dehydrogenase / enoyl-CoA hydratase / 3-hydroxybutyryl-CoA epimerase: LRK53_12020, LRK53_13665.
(7) (S)-3-Hydroxytetradecanoyl-CoA <=> 3-Oxotetradecanoyl-CoA. (S)-3-Hydroxytetradecanoyl-CoA + NAD+ <=> 3-Oxotetradecanoyl-CoA + NADH (R04739, EC 1.1.1.35). Catalysed by 3-hydroxyacyl-CoA dehydrogenase / enoyl-CoA hydratase / 3-hydroxybutyryl-CoA epimerase: LRK53_12020, LRK53_13665; 3-hydroxyacyl-CoA dehydrogenase: LRK53_10545, LRK53_10710, LRK53_11210.
(8) 3-Oxotetradecanoyl-CoA <=> Lauroyl-CoA + Acetyl-CoA. Lauroyl-CoA + Acetyl-CoA <=> CoA + 3-Oxotetradecanoyl-CoA (R03858, EC 2.3.1.16). Catalysed by acetyl-CoA acyltransferase: LRK53_11215.
(9) Lauroyl-CoA => 2-trans-Dodecenoyl-CoA. Lauroyl-CoA + FAD <=> 2-trans-Dodecenoyl-CoA + FADH2 (R03857, EC 1.3.8.7, 1.3.99.-). Catalysed by acyl-CoA dehydrogenase: LRK53_10660, LRK53_10695, LRK53_13675; acyl-CoA dehydrogenase: LRK53_04600.
(10) 2-trans-Dodecenoyl-CoA <=> (S)-3-Hydroxydodecanoyl-CoA. (S)-3-Hydroxydodecanoyl-CoA <=> 2-trans-Dodecenoyl-CoA + H2O (R04170, EC 4.2.1.17). Catalysed by 3-hydroxyacyl-CoA dehydrogenase / enoyl-CoA hydratase / 3-hydroxybutyryl-CoA epimerase: LRK53_12020, LRK53_13665.
(11) (S)-3-Hydroxydodecanoyl-CoA <=> 3-Oxododecanoyl-CoA. (S)-3-Hydroxydodecanoyl-CoA + NAD+ <=> 3-Oxododecanoyl-CoA + NADH + H+ (R04741, EC 1.1.1.35). Catalysed by 3-hydroxyacyl-CoA dehydrogenase / enoyl-CoA hydratase / 3-hydroxybutyryl-CoA epimerase: LRK53_12020, LRK53_13665; 3-hydroxyacyl-CoA dehydrogenase: LRK53_10545, LRK53_10710, LRK53_11210.
(12) 3-Oxododecanoyl-CoA <=> Decanoyl-CoA + Acetyl-CoA. Decanoyl-CoA + Acetyl-CoA <=> CoA + 3-Oxododecanoyl-CoA (R04742, EC 2.3.1.16). Catalysed by acetyl-CoA acyltransferase: LRK53_11215.
(13) Decanoyl-CoA => trans-Dec-2-enoyl-CoA. Decanoyl-CoA + FAD <=> trans-Dec-2-enoyl-CoA + FADH2 (R04754, EC 1.3.8.7, 1.3.99.-). Catalysed by acyl-CoA dehydrogenase: LRK53_10660, LRK53_10695, LRK53_13675; acyl-CoA dehydrogenase: LRK53_04600.
(14) trans-Dec-2-enoyl-CoA <=> (S)-Hydroxydecanoyl-CoA. (S)-Hydroxydecanoyl-CoA <=> trans-Dec-2-enoyl-CoA + H2O (R04744, EC 4.2.1.17). Catalysed by 3-hydroxyacyl-CoA dehydrogenase / enoyl-CoA hydratase / 3-hydroxybutyryl-CoA epimerase: LRK53_12020, LRK53_13665.
(15) (S)-Hydroxydecanoyl-CoA <=> 3-Oxodecanoyl-CoA. (S)-Hydroxydecanoyl-CoA + NAD+ <=> 3-Oxodecanoyl-CoA + NADH + H+ (R04743, EC 1.1.1.35). Catalysed by 3-hydroxyacyl-CoA dehydrogenase: LRK53_10545, LRK53_10710, LRK53_11210.
(16) 3-Oxodecanoyl-CoA <=> Octanoyl-CoA + Acetyl-CoA. Octanoyl-CoA + Acetyl-CoA <=> CoA + 3-Oxodecanoyl-CoA (R03778, EC 2.3.1.16). Catalysed by acetyl-CoA acyltransferase: LRK53_11215.
(17) Octanoyl-CoA => trans-Oct-2-enoyl-CoA. Octanoyl-CoA + FAD <=> trans-Oct-2-enoyl-CoA + FADH2 (R03777, EC 1.3.8.7, 1.3.99.-). Catalysed by acyl-CoA dehydrogenase: LRK53_10660, LRK53_10695, LRK53_13675; acyl-CoA dehydrogenase: LRK53_04600.
(18) trans-Oct-2-enoyl-CoA <=> (S)-3-Hydroxyoctanoyl-CoA. (S)-3-Hydroxyoctanoyl-CoA <=> trans-Oct-2-enoyl-CoA + H2O (R04746, EC 4.2.1.17). Catalysed by 3-hydroxyacyl-CoA dehydrogenase / enoyl-CoA hydratase / 3-hydroxybutyryl-CoA epimerase: LRK53_12020, LRK53_13665.
(19) (S)-3-Hydroxyoctanoyl-CoA <=> 3-Oxooctanoyl-CoA. (S)-3-Hydroxyoctanoyl-CoA + NAD+ <=> 3-Oxooctanoyl-CoA + NADH + H+ (R04745, EC 1.1.1.35). Catalysed by 3-hydroxyacyl-CoA dehydrogenase / enoyl-CoA hydratase / 3-hydroxybutyryl-CoA epimerase: LRK53_12020, LRK53_13665; 3-hydroxyacyl-CoA dehydrogenase: LRK53_10545, LRK53_10710, LRK53_11210.
(20) 3-Oxooctanoyl-CoA <=> Hexanoyl-CoA + Acetyl-CoA. Hexanoyl-CoA + Acetyl-CoA <=> CoA + 3-Oxooctanoyl-CoA (R04747, EC 2.3.1.16). Catalysed by acetyl-CoA acyltransferase: LRK53_11215.
(21) Hexanoyl-CoA => trans-Hex-2-enoyl-CoA. Hexanoyl-CoA + FAD <=> trans-Hex-2-enoyl-CoA + FADH2 (R04751, EC 1.3.8.7, 1.3.99.-). Catalysed by acyl-CoA dehydrogenase: LRK53_10660, LRK53_10695, LRK53_13675; acyl-CoA dehydrogenase: LRK53_04600.
(22) trans-Hex-2-enoyl-CoA <=> (S)-Hydroxyhexanoyl-CoA. (S)-Hydroxyhexanoyl-CoA <=> trans-Hex-2-enoyl-CoA + H2O (R04749, EC 4.2.1.17). Catalysed by 3-hydroxyacyl-CoA dehydrogenase / enoyl-CoA hydratase / 3-hydroxybutyryl-CoA epimerase: LRK53_12020, LRK53_13665.
(23) (S)-Hydroxyhexanoyl-CoA <=> 3-Oxohexanoyl-CoA. (S)-Hydroxyhexanoyl-CoA + NAD+ <=> 3-Oxohexanoyl-CoA + NADH + H+ (R04748, EC 1.1.1.35). Catalysed by 3-hydroxyacyl-CoA dehydrogenase / enoyl-CoA hydratase / 3-hydroxybutyryl-CoA epimerase: LRK53_12020, LRK53_13665; 3-hydroxyacyl-CoA dehydrogenase: LRK53_10545, LRK53_10710, LRK53_11210.
(24) 3-Oxohexanoyl-CoA <=> Butanoyl-CoA + Acetyl-CoA. Acetyl-CoA + Butanoyl-CoA <=> CoA + 3-Oxohexanoyl-CoA (R01177, EC 2.3.1.16, 2.3.1.9). Catalysed by acetyl-CoA C-acetyltransferase: LRK53_10540, LRK53_10715, LRK53_13375, LRK53_13670, LRK53_17995; acetyl-CoA acyltransferase: LRK53_11215.
(25) Butanoyl-CoA <=> Crotonoyl-CoA. Butanoyl-CoA + FAD <=> FADH2 + Crotonoyl-CoA (R01175, EC 1.3.8.7, 1.3.99.-). Catalysed by acyl-CoA dehydrogenase: LRK53_10660, LRK53_10695, LRK53_13675; acyl-CoA dehydrogenase: LRK53_04600.
(26) Crotonoyl-CoA <=> (S)-3-Hydroxybutanoyl-CoA. (S)-3-Hydroxybutanoyl-CoA <=> Crotonoyl-CoA + H2O (R03026, EC 4.2.1.17). Catalysed by 3-hydroxyacyl-CoA dehydrogenase / enoyl-CoA hydratase / 3-hydroxybutyryl-CoA epimerase: LRK53_12020, LRK53_13665.
(27) (S)-3-Hydroxybutanoyl-CoA <=> Acetoacetyl-CoA. (S)-3-Hydroxybutanoyl-CoA + NAD+ <=> Acetoacetyl-CoA + NADH + H+ (R01975, EC 1.1.1.35). Catalysed by 3-hydroxyacyl-CoA dehydrogenase / enoyl-CoA hydratase / 3-hydroxybutyryl-CoA epimerase: LRK53_12020, LRK53_13665; 3-hydroxyacyl-CoA dehydrogenase: LRK53_10545, LRK53_10710, LRK53_11210.
(28) Acetoacetyl-CoA <=> Acetyl-CoA. 2 Acetyl-CoA <=> CoA + Acetoacetyl-CoA (R00238, EC 2.3.1.16, 2.3.1.9). Catalysed by acetyl-CoA C-acetyltransferase: LRK53_10540, LRK53_10715, LRK53_13375, LRK53_13670, LRK53_17995; acetyl-CoA acyltransferase: LRK53_11215.

[Reaction sequence 3 (genes listed for only part of it)]
(1) Acetyl-CoA => Malonyl-CoA. ATP + Acetyl-CoA + HCO3- <=> ADP + Orthophosphate + Malonyl-CoA (R00742, EC 6.4.1.2). Catalysed by acetyl-CoA carboxylase, biotin carboxylase subunit: accC (LRK53_01605); acetyl-CoA carboxylase carboxyl transferase subunit alpha: LRK53_06620; acetyl-CoA carboxylase carboxyl transferase subunit beta: accD (LRK53_08360); acetyl-CoA carboxylase biotin carboxyl carrier protein: accB (LRK53_01615).
(2) Malonyl-CoA => Malonyl-[acyl-carrier protein]. Malonyl-CoA + Acyl-carrier protein <=> CoA + Malonyl-[acyl-carrier protein] (R01626, EC 2.3.1.39). Catalysed by [acyl-carrier-protein] S-malonyltransferase: fabD (LRK53_08880).
(3) From the substrate of step 1: Acetyl-CoA => Acetyl-[acyl-carrier protein]. Reaction R01624. No gene is listed for this step.
(4) Acetyl-[acyl-carrier protein] + Malonyl-[acyl-carrier protein] => Acetoacetyl-[acp]. Reaction R04355 (LRK53_02270, fabB, fabF), as in step 1 of reaction sequence 1.
  Alternative to steps 3-4: Acetyl-CoA + Malonyl-[acyl-carrier protein] => Acetoacetyl-[acp]. Acetyl-CoA + Malonyl-[acyl-carrier protein] <=> Acetoacetyl-[acp] + CoA + CO2 (R10707, EC 2.3.1.180). Catalysed by 3-oxoacyl-[acyl-carrier-protein] synthase III: LRK53_08875.

[Further reactions]
  Hexadecanoic acid => Palmitoyl-CoA. ATP + Hexadecanoic acid + CoA <=> AMP + Palmitoyl-CoA + Diphosphate (R01280, EC 6.2.1.3). Catalysed by long-chain-fatty-acid---CoA ligase: LRK53_09335, LRK53_13650.
  Hexadecanoyl-[acp] => 3-Oxostearoyl-[acp]. Hexadecanoyl-[acp] + Malonyl-[acyl-carrier protein] <=> 3-Oxostearoyl-[acp] + Acyl-carrier protein + CO2 (R07762, EC 2.3.1.179, 2.3.1.41). Catalysed by 3-oxoacyl-[acyl-carrier-protein] synthase I: LRK53_02270, fabB; 3-oxoacyl-[acyl-carrier-protein] synthase II: fabF.
  3-Oxostearoyl-[acp] => (3R)-3-Hydroxyoctadecanoyl-[acyl-carrier protein]. 3-Oxostearoyl-[acp] + NADPH + H+ <=> (3R)-3-Hydroxyoctadecanoyl-[acyl-carrier protein] + NADP+ (R07763, EC 1.1.1.100). Catalysed by 3-oxoacyl-[acyl-carrier protein] reductase: fabG, LRK53_07375, LRK53_18050.
  (3R)-3-Hydroxyoctadecanoyl-[acyl-carrier protein] => (2E)-Octadecenoyl-[acp]. (3R)-3-Hydroxyoctadecanoyl-[acyl-carrier protein] <=> (2E)-Octadecenoyl-[acp] + H2O (R07764, EC 2.3.1.-, 4.2.1.-). Catalysed by 3-hydroxyacyl-[acyl-carrier-protein] dehydratase: LRK53_02230, fabZ.
  Links Stearoyl-CoA and Oleoyl-CoA. Stearoyl-CoA + 2 Ferrocytochrome b5 + Oxygen + 2 H+ <=> Oleoyl-CoA + 2 Ferricytochrome b5 + 2 H2O (R02222, EC 1.14.19.1). Catalysed by stearoyl-CoA desaturase (Delta-9 desaturase): LRK53_03630.

The pathway described above: Fatty acid metabolism - Rhodanobacter thiooxydans
KEGG pathway rth01212
Class: Pathway map

[Modules complete in this genome]
  beta-Oxidation, acyl-CoA synthesis (M00086)
  Fatty acid biosynthesis, initiation (M00082)
  Fatty acid biosynthesis, elongation (M00083)
  beta-Oxidation (M00087)
